One subsystem of Lahtvee2016 - Automatically generated model for S. cerevisiae - temp33_1 (BioModels MODEL1511100022), a genome-scale metabolic model of Saccharomyces cerevisiae: 5 reactions.

- beta-D-fructofuranose 1,6-bisphosphate + H2O => beta-D-fructofuranose 6-phosphate + phosphate in the cytosol. Fructose-1,6-bisphosphatase (EC 3.1.3.11), no gene assigned.
- isocitrate => glyoxylate + succinate in the cytosol. Isocitrate lyase (EC 4.1.3.1), no gene assigned.
- acetyl-CoA + glyoxylate + H2O => CoA + malate in the cytosol. Malate synthase 2, glyoxysomal (EC 2.3.3.9), no gene assigned.
- ATP + pyruvate + CO2 + H2O => ADP + oxaloacetate + phosphate in the cytosol. Pyruvate carboxylase 1 (EC 6.4.1.1), no gene assigned.
- ATP + oxaloacetate => ADP + phosphoenolpyruvate + CO2 in the cytosol. Phosphoenolpyruvate carboxykinase [ATP] (EC 4.1.1.49), no gene assigned.

Subsystem: Anaplerotic reactions